AGORA2 Pseudomonas aeruginosa LCT PA102: Nucleotide sugar metabolism
Organism: Pseudomonas aeruginosa LCT PA102
3 reactions and 6 genes.
Reactions are grouped by the subsystem they have in other AGORA2 strains.

reaction | equation | compartment | EC | gene rule | PMID
AGPGT: GTP:alpha-D-glucose-1-phosphate guanylyltransferase | D-Glucose 1-phosphate + GTP + proton -> GDP-glucose + Diphosphate | cytoplasm | - | W7O_RS0126730 or WP_016852666.1 | -
G1PTT: Glucose-1-Phosphate Thymidylyltransferase | dTTP + D-Glucose 1-phosphate + proton -> dTDP-glucose(2-) + Diphosphate | cytoplasm | 2.7.7.24 | W7O_RS0114515 or WP_003105518.1 | -
TDPGDH: DTDPglucose 4, 6-Dehydratase | dTDP-glucose(2-) -> dTDP-4-dehydro-6-deoxy-alpha-D-glucose(2-) + Water | cytoplasm | 4.2.1.46 | W7O_RS0114505 or WP_003105513.1 | -